One subsystem of Lactobacillus homohiochii strain DSM 20571 (Tjmoutinho/Lactobacillus), a genome-scale metabolic model of Fructilactobacillus fructivorans: 8 reactions and 5 genes.
The model file names no subsystems; reactions are grouped by the subsystem or pathway that their identifiers have in BiGG, VMH, KEGG or MetaCyc, so a group may be only a fragment of its pathway.

reaction | equation | compartment | EC | gene rule | PMID
5,10-methylenetetrahydrofolate:NADP+ oxidoreductase | NADP + 5-10-Methylenetetrahydrofolate <=> NADPH + 5-10-Methenyltetrahydrofolate | cytosol | 1.5.1.5 | 33961_._3_._peg_._324 and 33961_._3_._peg_._324 | -
5,10-Methenyltetrahydrofolate 5-hydrolase(decyclizing) | H2O + 5-10-Methenyltetrahydrofolate <=> H+ + 10-Formyltetrahydrofolate | cytosol | 3.5.4.9 | 33961_._3_._peg_._375 or (33961_._3_._peg_._324 and 33961_._3_._peg_._324) | -
Formate:tetrahydrofolate ligase (ADP-forming) | ATP + Formate + Tetrahydrofolate <=> ADP + Phosphate + 10-Formyltetrahydrofolate | cytosol | 6.3.4.3 | 33961_._3_._peg_._375 | -
5-Formyltetrahydrofolate:L-glutamate N-formiminotransferase | L-Glutamate + 5-Formyltetrahydrofolate <=> H+ + Tetrahydrofolate + N-Formyl-L-glutamate | cytosol | 2.1.2.5 | 33961_._3_._peg_._334 | -
5,6,7,8-Tetrahydrofolate:NADP+ oxidoreductase | NADP + Tetrahydrofolate <=> NADPH + H+ + Dihydrofolate | cytosol | 1.5.1.3 | 33961_._3_._peg_._405 | -
Dihydrofolate:NADP+ oxidoreductase | NADP + Dihydrofolate <=> NADPH + H+ + Folate | cytosol | 1.5.1.3 | 33961_._3_._peg_._405 | -
5-Formyltetrahydrofolate cyclo-ligase (ADP-forming) | ATP + 5-Formyltetrahydrofolate => ADP + Phosphate + 5-10-Methenyltetrahydrofolate | cytosol | 6.3.3.2 | 33961_._3_._peg_._310 | -
5-methyltetrahydrofolate:NADP+ oxidoreductase | NADPH + H+ + 5-10-Methylenetetrahydrofolate => NADP + 5-Methyltetrahydrofolate | cytosol | 1.5.1.20 | - | -

Subsystem: One carbon pool by folate